A KEGG organism pathway
Organism: Microbacterium oleivorans (Prokaryotes > Bacteria > Actinomycetota > Microbacterium) (part 3 of 6)
Projected from a reference pathway through KEGG orthologs, so not all of it need apply to this organism.

## Reaction sequence 41 (genes listed for only part of it)
(1) L-Glutamate <=> L-Glutamyl-tRNA(Glu). tRNA(Glu) + L-Glutamate + ATP <=> L-Glutamyl-tRNA(Glu) + Diphosphate + AMP (R05578, EC 6.1.1.17). Catalysed by glutamyl-tRNA synthetase: gltX (BWL13_01574).
(2) L-Glutamyl-tRNA(Glu) <=> (S)-4-Amino-5-oxopentanoate. Reaction R04109 (hemA), as in step 1 of reaction sequence 13.
(3) (S)-4-Amino-5-oxopentanoate <=> 5-Aminolevulinate. Reaction R02272 (hemL, fumI), as in step 2 of reaction sequence 13.
(4) 5-Aminolevulinate <=> Porphobilinogen. Reaction R00036 (hemB), as in step 3 of reaction sequence 13.
(5) Porphobilinogen <=> Hydroxymethylbilane. Reaction R00084 (hemC), as in step 4 of reaction sequence 13.
(6) Hydroxymethylbilane <=> Uroporphyrinogen III. Reaction R03165 (BWL13_01822, BWL13_02588, BWL13_02762), as in step 5 of reaction sequence 13.
(7) Uroporphyrinogen III <=> Coproporphyrinogen III. Uroporphyrinogen III <=> Coproporphyrinogen III + 4 CO2 (R03197, EC 4.1.1.37). Catalysed by uroporphyrinogen decarboxylase: hemE (BWL13_01827).
(8) Coproporphyrinogen III <=> Protoporphyrinogen IX. Reaction R03220 or R06895. No gene is listed for this step.
(9) Protoporphyrinogen IX <=> Protoporphyrin. Protoporphyrinogen IX + 3 Oxygen <=> Protoporphyrin + 3 Hydrogen peroxide (R03222, EC 1.3.3.4). Catalysed by protoporphyrinogen/coproporphyrinogen III oxidase: hemY_1 (BWL13_01826), hemY_2 (BWL13_02592).
(10) Protoporphyrin <=> Heme. Protoporphyrin + Fe2+ <=> Heme + 2 H+ (R00310, EC 4.98.1.1). Catalysed by protoporphyrin/coproporphyrin ferrochelatase: hemH (BWL13_01824).

## Reaction sequence 42 (genes listed for only part of it)
(1) Acetyl-CoA <=> Pyruvate. Reaction R01196 or R10866. No gene is listed for this step.
(2) Pyruvate <=> Phosphoenolpyruvate. Reaction R00199 or R00206. No gene is listed for this step.
(3) Phosphoenolpyruvate <=> Oxaloacetate. Orthophosphate + Oxaloacetate <=> H2O + Phosphoenolpyruvate + CO2 (R00345, EC 4.1.1.31). Catalysed by phosphoenolpyruvate carboxylase: ppc (BWL13_01794).
* Alternative to steps 2-3: Pyruvate <=> Oxaloacetate. ATP + Pyruvate + HCO3- <=> ADP + Orthophosphate + Oxaloacetate (R00344, EC 6.4.1.1). Catalysed by pyruvate carboxylase: cfiB (BWL13_01027).
(4) Oxaloacetate <=> (S)-Malate. Reaction R00342. No gene is listed for this step.
(5) (S)-Malate <=> Fumarate. Reaction R01082 (fumC), as in step 9 of reaction sequence 2.
(6) Fumarate <=> Succinate. Reaction R02164 (sdhA, sdhB, sdhC, BWL13_02243), as in step 8 of reaction sequence 2.
(7) Succinate <=> Succinyl-CoA. Reaction R00405 (sucD, sucC), as in step 7 of reaction sequence 2.
(8) Succinyl-CoA <=> 2-Oxoglutarate. Reaction R01197. No gene is listed for this step.
(9) 2-Oxoglutarate <=> Isocitrate. Reaction R00267 (icd), as in step 3 of reaction sequence 2.
(10) Isocitrate <=> cis-Aconitate. Reaction R01900 (acnA), as in step 2 of reaction sequence 2.
(11) cis-Aconitate <=> Citrate. Reaction R01325 (acnA), as in step 2 of reaction sequence 2.
(12) Citrate <=> (3S)-Citryl-CoA. Reaction R01322. No gene is listed for this step.
(13) (3S)-Citryl-CoA <=> Oxaloacetate + Acetyl-CoA. Reaction R00354. No gene is listed for this step.

## Reaction sequence 43 (genes listed for only part of it)
(1) L-Glutamyl-tRNA(Glu) <=> (S)-4-Amino-5-oxopentanoate. Reaction R04109 (hemA), as in step 1 of reaction sequence 13.
(2) (S)-4-Amino-5-oxopentanoate <=> 5-Aminolevulinate. Reaction R02272 (hemL, fumI), as in step 2 of reaction sequence 13.
(3) 5-Aminolevulinate <=> Porphobilinogen. Reaction R00036 (hemB), as in step 3 of reaction sequence 13.
(4) Porphobilinogen <=> Hydroxymethylbilane. Reaction R00084 (hemC), as in step 4 of reaction sequence 13.
(5) Hydroxymethylbilane <=> Uroporphyrinogen III. Reaction R03165 (BWL13_01822, BWL13_02588, BWL13_02762), as in step 5 of reaction sequence 13.
(6) Uroporphyrinogen III <=> Coproporphyrinogen III. Reaction R03197 (hemE), as in step 7 of reaction sequence 41.
(7) Coproporphyrinogen III <=> Coproporphyrin III. Coproporphyrinogen III + 3 Oxygen <=> Coproporphyrin III + 3 Hydrogen peroxide (R04178, EC 1.3.3.15). Catalysed by protoporphyrinogen/coproporphyrinogen III oxidase: hemY_1, hemY_2.
(8) Coproporphyrin III <=> Fe-coproporphyrin III. Fe-coproporphyrin III + 2 H+ <=> Coproporphyrin III + Fe2+ (R11329, EC 4.99.1.9). Catalysed by protoporphyrin/coproporphyrin ferrochelatase: hemH.
(9) Fe-coproporphyrin III <=> Heme. Reaction R11522. No gene is listed for this step.

## Reaction sequence 44 (genes listed for only part of it)
(1) L-Methionine <=> S-Adenosyl-L-methionine. Orthophosphate + Diphosphate + S-Adenosyl-L-methionine <=> ATP + L-Methionine + H2O (R00177, EC 2.5.1.6). Catalysed by S-adenosylmethionine synthetase: metK (BWL13_01415).
(2) S-Adenosyl-L-methionine <=> S-Adenosylmethioninamine. Reaction R00178. No gene is listed for this step.
(3) S-Adenosylmethioninamine <=> 5'-Methylthioadenosine. Reaction R01920. No gene is listed for this step.
(4) 5'-Methylthioadenosine <=> 5-Methylthio-D-ribose. 5'-Methylthioadenosine + H2O <=> Adenine + 5-Methylthio-D-ribose (R01401, EC 3.2.2.9). Catalysed by adenosylhomocysteine nucleosidase: mtnN (BWL13_00552).
(5) 5-Methylthio-D-ribose <=> S-Methyl-5-thio-D-ribose 1-phosphate. ATP + 5-Methylthio-D-ribose <=> ADP + S-Methyl-5-thio-D-ribose 1-phosphate (R04143, EC 2.7.1.100). Catalysed by 5-methylthioribose kinase: mtnK (BWL13_02844).
(6) S-Methyl-5-thio-D-ribose 1-phosphate <=> S-Methyl-5-thio-D-ribulose 1-phosphate (R04420, EC 5.3.1.23). Catalysed by methylthioribose-1-phosphate isomerase: mtnA (BWL13_02841).
(7) S-Methyl-5-thio-D-ribulose 1-phosphate <=> 2,3-Diketo-5-methylthiopentyl-1-phosphate. S-Methyl-5-thio-D-ribulose 1-phosphate <=> 2,3-Diketo-5-methylthiopentyl-1-phosphate + H2O (R07392, EC 4.2.1.109). Catalysed by methylthioribulose-1-phosphate dehydratase: mtnB (BWL13_02843).
(8) 2,3-Diketo-5-methylthiopentyl-1-phosphate <=> 2-Hydroxy-3-keto-5-methylthiopentenyl-1-phosphate. Reaction R07393. No gene is listed for this step.
(9) 2-Hydroxy-3-keto-5-methylthiopentenyl-1-phosphate <=> 1,2-Dihydroxy-5-(methylthio)pent-1-en-3-one. Reaction R07394. No gene is listed for this step.
* Alternative to steps 8-9: 2,3-Diketo-5-methylthiopentyl-1-phosphate <=> 1,2-Dihydroxy-5-(methylthio)pent-1-en-3-one. 2,3-Diketo-5-methylthiopentyl-1-phosphate + H2O <=> 1,2-Dihydroxy-5-(methylthio)pent-1-en-3-one + Orthophosphate (R07395, EC 3.1.3.77). Catalysed by enolase-phosphatase E1: mtnC (BWL13_02842).
(10) 1,2-Dihydroxy-5-(methylthio)pent-1-en-3-one <=> 4-Methylthio-2-oxobutanoic acid. 1,2-Dihydroxy-5-(methylthio)pent-1-en-3-one + Oxygen <=> 4-Methylthio-2-oxobutanoic acid + Formate (R07364, EC 1.13.11.54). Catalysed by 1,2-dihydroxy-3-keto-5-methylthiopentene dioxygenase: mtnD (BWL13_02848).
(11) 4-Methylthio-2-oxobutanoic acid => L-Methionine. Reaction R07396 or R12507. No gene is listed for this step.

## Reaction sequence 45 (genes listed for only part of it)
(1) L-Leucine <=> 4-Methyl-2-oxopentanoate. L-Leucine + 2-Oxoglutarate <=> 4-Methyl-2-oxopentanoate + L-Glutamate (R01090, EC 2.6.1.42). Catalysed by branched-chain amino acid aminotransferase: ilvE.
(2) 4-Methyl-2-oxopentanoate + Enzyme N6-(lipoyl)lysine => [Dihydrolipoyllysine-residue (2-methylpropanoyl)transferase] S-(3-methylbutanoyl)dihydrolipoyllysine. 4-Methyl-2-oxopentanoate + Thiamin diphosphate <=> 3-Methyl-1-hydroxybutyl-ThPP + CO2 (R07601, EC 1.2.4.4). Catalysed by 2-oxoisovalerate dehydrogenase E1 component subunit alpha: bkdA_1 (BWL13_01135), bkdA_2 (BWL13_02792); 2-oxoisovalerate dehydrogenase E1 component subunit beta: bkdB_1 (BWL13_01136), bkdB_2 (BWL13_02791). Then: 3-Methyl-1-hydroxybutyl-ThPP + Enzyme N6-(lipoyl)lysine <=> [Dihydrolipoyllysine-residue (2-methylpropanoyl)transferase] S-(3-methylbutanoyl)dihydrolipoyllysine + Thiamin diphosphate (R07602, EC 1.2.4.4). Catalysed by 2-oxoisovalerate dehydrogenase E1 component subunit alpha: bkdA_1, bkdA_2; 2-oxoisovalerate dehydrogenase E1 component subunit beta: bkdB_1, bkdB_2.
(3) [Dihydrolipoyllysine-residue (2-methylpropanoyl)transferase] S-(3-methylbutanoyl)dihydrolipoyllysine <=> 3-Methylbutanoyl-CoA + Enzyme N6-(dihydrolipoyl)lysine. 3-Methylbutanoyl-CoA + Enzyme N6-(dihydrolipoyl)lysine <=> CoA + [Dihydrolipoyllysine-residue (2-methylpropanoyl)transferase] S-(3-methylbutanoyl)dihydrolipoyllysine (R04097, EC 2.3.1.168). Catalysed by 2-oxoisovalerate dehydrogenase E2 component (dihydrolipoyl transacylase): pdhC_1 (BWL13_01137), pdhC_2 (BWL13_02790).
(4) Enzyme N6-(dihydrolipoyl)lysine <=> Enzyme N6-(lipoyl)lysine. Reaction R07618 (lpdC, pdhD), as in step 6 of reaction sequence 2.
(5) From the product of step 3: 3-Methylbutanoyl-CoA <=> 3-Methylcrotonyl-CoA. 3-Methylbutanoyl-CoA + FAD <=> 3-Methylcrotonyl-CoA + FADH2 (R04095, EC 1.3.8.7). Catalysed by acyl-CoA dehydrogenase: mmgC_1.
(6) 3-Methylcrotonyl-CoA <=> 3-Methylglutaconyl-CoA. ATP + 3-Methylcrotonyl-CoA + HCO3- <=> ADP + Orthophosphate + 3-Methylglutaconyl-CoA (R04138, EC 6.4.1.4). Catalysed by 3-methylcrotonyl-CoA carboxylase alpha subunit: accA1 (BWL13_00349); 3-methylcrotonyl-CoA carboxylase beta subunit: pccB (BWL13_00348).
(7) 3-Methylglutaconyl-CoA <=> (S)-3-Hydroxy-3-methylglutaryl-CoA. Reaction R02085. No gene is listed for this step.
(8) (S)-3-Hydroxy-3-methylglutaryl-CoA <=> Acetoacetate. Reaction R01360. No gene is listed for this step.

## Reaction sequence 46 (genes listed for only part of it)
(1) Chorismate <=> Isochorismate (R01717, EC 5.4.4.2). Catalysed by menaquinone-specific isochorismate synthase: dhbC (BWL13_00614).
(2) Isochorismate <=> 2-Succinyl-5-enolpyruvyl-6-hydroxy-3-cyclohexene-1-carboxylate. Isochorismate + 2-Oxoglutarate <=> 2-Succinyl-5-enolpyruvyl-6-hydroxy-3-cyclohexene-1-carboxylate + CO2 (R08165, EC 2.2.1.9). Catalysed by 2-succinyl-5-enolpyruvyl-6-hydroxy-3-cyclohexene-1-carboxylate synthase: menD (BWL13_00601).
(3) 2-Succinyl-5-enolpyruvyl-6-hydroxy-3-cyclohexene-1-carboxylate <=> (1R,6R)-6-Hydroxy-2-succinylcyclohexa-2,4-diene-1-carboxylate. Reaction R08166. No gene is listed for this step.
(4) (1R,6R)-6-Hydroxy-2-succinylcyclohexa-2,4-diene-1-carboxylate <=> 2-Succinylbenzoate. 2-Succinylbenzoate + H2O <=> (1R,6R)-6-Hydroxy-2-succinylcyclohexa-2,4-diene-1-carboxylate (R04031, EC 4.2.1.113). Catalysed by o-succinylbenzoate synthase: menC_1 (BWL13_00584), menC_2 (BWL13_02603).
(5) 2-Succinylbenzoate <=> 2-Succinylbenzoyl-CoA. ATP + 2-Succinylbenzoate + CoA <=> AMP + Diphosphate + 2-Succinylbenzoyl-CoA (R04030, EC 6.2.1.26). Catalysed by o-succinylbenzoate---CoA ligase: menE (BWL13_00597).
(6) 2-Succinylbenzoyl-CoA <=> 1,4-Dihydroxy-2-naphthoyl-CoA. 2-Succinylbenzoyl-CoA <=> 1,4-Dihydroxy-2-naphthoyl-CoA + H2O (R07263, EC 4.1.3.36). Catalysed by naphthoate synthase: menB (BWL13_00596).
(7) 1,4-Dihydroxy-2-naphthoyl-CoA <=> 1,4-Dihydroxy-2-naphthoate. Reaction R07262. No gene is listed for this step.
(8) 1,4-Dihydroxy-2-naphthoate + all-trans-Polyprenyl diphosphate <=> Demethylmenaquinol. all-trans-Polyprenyl diphosphate + 1,4-Dihydroxy-2-naphthoate <=> Demethylmenaquinol + Diphosphate + CO2 (R10757, EC 2.5.1.74). Catalysed by 1,4-dihydroxy-2-naphthoate polyprenyltransferase: menA_1 (BWL13_00598).
(9) Demethylmenaquinol <=> Menaquinol. Demethylmenaquinol + S-Adenosyl-L-methionine <=> Menaquinol + S-Adenosyl-L-homocysteine (R09736, EC 2.1.1.163). Catalysed by demethylmenaquinone methyltransferase / 2-methoxy-6-polyprenyl-1,4-benzoquinol methylase: menG (BWL13_00615).

## Reaction sequence 47 (genes listed for only part of it)
(1) Phosphoenolpyruvate + D-Erythrose 4-phosphate <=> 2-Dehydro-3-deoxy-D-arabino-heptonate 7-phosphate. Phosphoenolpyruvate + D-Erythrose 4-phosphate + H2O <=> 2-Dehydro-3-deoxy-D-arabino-heptonate 7-phosphate + Orthophosphate (R01826, EC 2.5.1.54). Catalysed by 3-deoxy-7-phosphoheptulonate synthase: aroH (BWL13_01033).
(2) 2-Dehydro-3-deoxy-D-arabino-heptonate 7-phosphate <=> 3-Dehydroquinate. 2-Dehydro-3-deoxy-D-arabino-heptonate 7-phosphate <=> 3-Dehydroquinate + Orthophosphate (R03083, EC 4.2.3.4). Catalysed by 3-dehydroquinate synthase: aroB (BWL13_01395).
(3) 3-Dehydroquinate <=> 3-Dehydroshikimate. 3-Dehydroquinate <=> 3-Dehydroshikimate + H2O (R03084, EC 4.2.1.10). Catalysed by 3-dehydroquinate dehydratase II: aroQ (BWL13_01397).
(4) 3-Dehydroshikimate <=> Shikimate. Reaction R02413. No gene is listed for this step.
(5) Shikimate <=> Shikimate 3-phosphate. ATP + Shikimate <=> ADP + Shikimate 3-phosphate (R02412, EC 2.7.1.71). Catalysed by shikimate kinase: aroK (BWL13_01394).
(6) Shikimate 3-phosphate <=> 5-O-(1-Carboxyvinyl)-3-phosphoshikimate. Phosphoenolpyruvate + Shikimate 3-phosphate <=> Orthophosphate + 5-O-(1-Carboxyvinyl)-3-phosphoshikimate (R03460, EC 2.5.1.19). Catalysed by 3-phosphoshikimate 1-carboxyvinyltransferase: aroA (BWL13_02160).
(7) 5-O-(1-Carboxyvinyl)-3-phosphoshikimate <=> Chorismate. 5-O-(1-Carboxyvinyl)-3-phosphoshikimate <=> Chorismate + Orthophosphate (R01714, EC 4.2.3.5). Catalysed by chorismate synthase: aroC (BWL13_01393).

## Reaction sequence 48
(1) L-Glutamine <=> Carbamoyl phosphate. Reaction R00575 (carB, carA), as in step 2 of reaction sequence 17.
(2) Carbamoyl phosphate <=> N-Carbamoyl-L-aspartate. Carbamoyl phosphate + L-Aspartate <=> Orthophosphate + N-Carbamoyl-L-aspartate (R01397, EC 2.1.3.2). Catalysed by aspartate carbamoyltransferase catalytic subunit: pyrB (BWL13_01401).
(3) N-Carbamoyl-L-aspartate <=> (S)-Dihydroorotate. (S)-Dihydroorotate + H2O <=> N-Carbamoyl-L-aspartate (R01993, EC 3.5.2.3). Catalysed by dihydroorotase: pyrC (BWL13_01402).
(4) (S)-Dihydroorotate <=> Orotate. (S)-Dihydroorotate + Quinone <=> Orotate + Hydroquinone (R01868, EC 1.3.5.2). Catalysed by dihydroorotate dehydrogenase: pyrD (BWL13_01063).
(5) Orotate + 5-Phospho-alpha-D-ribose 1-diphosphate <=> Orotidine 5'-phosphate. Orotidine 5'-phosphate + Diphosphate <=> Orotate + 5-Phospho-alpha-D-ribose 1-diphosphate (R01870, EC 2.4.2.10). Catalysed by orotate phosphoribosyltransferase: pyrE_2 (BWL13_02686).
(6) Orotidine 5'-phosphate <=> UMP. Orotidine 5'-phosphate <=> UMP + CO2 (R00965, EC 4.1.1.23). Catalysed by orotidine-5'-phosphate decarboxylase: pyrF (BWL13_01406).

## Reaction sequence 49 (genes listed for only part of it)
(1) D-Glucose 1-phosphate <=> ADP-glucose. Reaction R00948 (glgC), as in step 3 of reaction sequence 30.
(2) ADP-glucose <=> Amylose. Reaction R02421. No gene is listed for this step.
(3) Amylose <=> Starch. Reaction R02110 (glgB), as in step 5 of reaction sequence 30.
(4) Starch <=> Maltodextrin. Starch + n H2O <=> (n+1) Maltodextrin (R11261, EC 3.2.1.68). Catalysed by isoamylase: glgX_1 (BWL13_00374).
(5) Maltodextrin <=> 1-alpha-D-[(1->4)-alpha-D-Glucosyl](n-1)-alpha-D-glucopyranoside (R01824, EC 5.4.99.15). Catalysed by (1->4)-alpha-D-glucan 1-alpha-D-glucosylmutase: treY (BWL13_00375).
(6) 1-alpha-D-[(1->4)-alpha-D-Glucosyl](n-1)-alpha-D-glucopyranoside <=> alpha,alpha-Trehalose. 1-alpha-D-[(1->4)-alpha-D-Glucosyl](n-1)-alpha-D-glucopyranoside + H2O <=> alpha,alpha-Trehalose + Maltodextrin (R11256, EC 3.2.1.141). Catalysed by maltooligosyltrehalose trehalohydrolase: treZ (BWL13_00376).

## Reaction sequence 50 (genes listed for only part of it)
(1) Chorismate <=> Anthranilate. Reaction R00985 or R00986. No gene is listed for this step.
(2) Anthranilate <=> N-(5-Phospho-D-ribosyl)anthranilate. N-(5-Phospho-D-ribosyl)anthranilate + Diphosphate <=> Anthranilate + 5-Phospho-alpha-D-ribose 1-diphosphate (R01073, EC 2.4.2.18). Catalysed by anthranilate phosphoribosyltransferase: trpD (BWL13_01076).
(3) N-(5-Phospho-D-ribosyl)anthranilate <=> 1-(2-Carboxyphenylamino)-1-deoxy-D-ribulose 5-phosphate (R03509, EC 5.3.1.24). Catalysed by phosphoribosyl isomerase A: hisA.
(4) 1-(2-Carboxyphenylamino)-1-deoxy-D-ribulose 5-phosphate <=> Indoleglycerol phosphate. 1-(2-Carboxyphenylamino)-1-deoxy-D-ribulose 5-phosphate <=> Indoleglycerol phosphate + CO2 + H2O (R03508, EC 4.1.1.48). Catalysed by indole-3-glycerol phosphate synthase: trpC (BWL13_01426).
(5) Indoleglycerol phosphate <=> L-Tryptophan. L-Serine + Indoleglycerol phosphate <=> L-Tryptophan + D-Glyceraldehyde 3-phosphate + H2O (R02722, EC 4.2.1.20). Catalysed by tryptophan synthase alpha chain: trpA (BWL13_01428); tryptophan synthase beta chain: trpB (BWL13_01427).

## Reaction sequence 51 (genes listed for only part of it)
(1) Acetyl-CoA <=> Malonyl-CoA. ATP + Acetyl-CoA + HCO3- <=> ADP + Orthophosphate + Malonyl-CoA (R00742, EC 6.4.1.2). Catalysed by acetyl-CoA/propionyl-CoA/long-chain acyl-CoA carboxylase, biotin carboxylase, biotin carboxyl carrier protein: accC (BWL13_02218).
(2) Malonyl-CoA <=> Malonyl-[acyl-carrier protein]. Malonyl-CoA + Acyl-carrier protein <=> CoA + Malonyl-[acyl-carrier protein] (R01626, EC 2.3.1.39). Catalysed by [acyl-carrier-protein] S-malonyltransferase: fabD (BWL13_01302).
(3) From the substrate of step 1: Acetyl-CoA <=> Acetyl-[acyl-carrier protein]. Reaction R01624. No gene is listed for this step.
(4) Acetyl-[acyl-carrier protein] + Malonyl-[acyl-carrier protein] <=> Acetoacetyl-[acp]. Acetyl-[acyl-carrier protein] + Malonyl-[acyl-carrier protein] <=> Acetoacetyl-[acp] + CO2 + Acyl-carrier protein (R04355, EC 2.3.1.179). Catalysed by 3-oxoacyl-[acyl-carrier-protein] synthase II: fabF (BWL13_01299).
* Alternative to steps 3-4: Acetyl-CoA + Malonyl-[acyl-carrier protein] <=> Acetoacetyl-[acp]. Acetyl-CoA + Malonyl-[acyl-carrier protein] <=> Acetoacetyl-[acp] + CoA + CO2 (R10707, EC 2.3.1.180). Catalysed by 3-oxoacyl-[acyl-carrier-protein] synthase III: fabH (BWL13_01301).

## Reaction sequence 52 (genes listed for only part of it)
(1) GTP <=> (8S)-3',8-Cyclo-7,8-dihydroguanosine 5'-triphosphate. GTP + S-Adenosyl-L-methionine + Reduced acceptor <=> (8S)-3',8-Cyclo-7,8-dihydroguanosine 5'-triphosphate + 5'-Deoxyadenosine + L-Methionine + Acceptor (R09394, EC 4.1.99.22). Catalysed by GTP 3',8-cyclase: moaA (BWL13_00834).
(2) (8S)-3',8-Cyclo-7,8-dihydroguanosine 5'-triphosphate <=> Precursor Z. (8S)-3',8-Cyclo-7,8-dihydroguanosine 5'-triphosphate + H2O <=> Precursor Z + Diphosphate (R11372, EC 4.6.1.17). Catalysed by cyclic pyranopterin monophosphate synthase: moaC2 (BWL13_00827).
(3) Precursor Z <=> Molybdopterin. Precursor Z + 2 Thiocarboxy-[sulfur-carrier protein] <=> Molybdopterin + 2 Sulfur-carrier protein (R09395, EC 2.8.1.12). Catalysed by molybdopterin synthase catalytic subunit: moaE1 (BWL13_00825).
(4) Molybdopterin <=> Adenylated molybdopterin. Reaction R09726. No gene is listed for this step.
(5) Adenylated molybdopterin <=> Molybdoenzyme molybdenum cofactor. Adenylated molybdopterin + Molybdate <=> Molybdoenzyme molybdenum cofactor + AMP + H2O (R09735, EC 2.10.1.1). Catalysed by molybdopterin molybdotransferase: moaE2 (BWL13_00828).

## Reaction sequence 53
(1) L-Ornithine <=> L-Glutamate 5-semialdehyde. L-Ornithine + 2-Oxoglutarate <=> L-Glutamate 5-semialdehyde + L-Glutamate (R00667, EC 2.6.1.13). Catalysed by ornithine--oxo-acid transaminase: rocD (BWL13_02538).
(2) L-Glutamate 5-semialdehyde <=> (S)-1-Pyrroline-5-carboxylate. L-Glutamate 5-semialdehyde <=> (S)-1-Pyrroline-5-carboxylate + H2O (R03314). Non-enzymatic.
(3) (S)-1-Pyrroline-5-carboxylate <=> L-Proline. L-Proline + NAD+ <=> (S)-1-Pyrroline-5-carboxylate + NADH + H+ (R01248, EC 1.5.1.2). Catalysed by pyrroline-5-carboxylate reductase: proC. Alternatively: Reaction R01251 (proC), as in step 4 of reaction sequence 34.
(4) L-Proline <=> (S)-1-Pyrroline-5-carboxylate. Reaction R01253 (rocA), as in step 1 of reaction sequence 38.

## Reaction sequence 54 (genes listed for only part of it)
(1) AMP <=> IMP. Reaction R00181. No gene is listed for this step.
(2) IMP <=> Inosine. IMP + H2O <=> Inosine + Orthophosphate (R01126, EC 3.1.3.5). Catalysed by 5'-nucleotidase: BWL13_01211, yhcR_1 (BWL13_01212), yhcR_2 (BWL13_01249), yhcR_3 (BWL13_02551); 5'-nucleotidase: nagD (BWL13_00726).
(3) From the substrate of step 1: AMP <=> Adenosine. AMP + H2O <=> Adenosine + Orthophosphate (R00183, EC 3.1.3.5). Catalysed by 5'-nucleotidase: BWL13_01211, yhcR_1, yhcR_2, yhcR_3; 5'-nucleotidase: nagD.
(4) Adenosine <=> Inosine. Adenosine + H2O <=> Inosine + Ammonia (R01560, EC 3.5.4.4). Catalysed by adenosine deaminase: add (BWL13_02234).
(5) Inosine <=> Hypoxanthine. Inosine + Orthophosphate <=> Hypoxanthine + alpha-D-Ribose 1-phosphate (R01863, EC 2.4.2.1). Catalysed by purine-nucleoside phosphorylase: punA (BWL13_02222).
(6) Hypoxanthine <=> Xanthine. Reaction R01768 or R01769. No gene is listed for this step.
(7) Xanthine <=> Urate. Reaction R02103 or R02107. No gene is listed for this step.

## Reaction sequence 55
(1) Chorismate <=> Prephenate (R01715, EC 5.4.99.5). Catalysed by chorismate mutase: tyrA_1 (BWL13_00068).
(2) Prephenate <=> Phenylpyruvate. Prephenate <=> Phenylpyruvate + H2O + CO2 (R01373, EC 4.2.1.51). Catalysed by prephenate dehydratase: pheA (BWL13_00416).
(3) Phenylpyruvate <=> L-Phenylalanine. L-Phenylalanine + 2-Oxoglutarate <=> Phenylpyruvate + L-Glutamate (R00694, EC 2.6.1.1, 2.6.1.9). Catalysed by aspartate aminotransferase: BWL13_00656; histidinol-phosphate aminotransferase: hisC, pat.

## Reaction sequence 56
(1) Chorismate <=> Prephenate. Reaction R01715 (tyrA_1), as in step 1 of reaction sequence 55.
(2) Prephenate <=> 3-(4-Hydroxyphenyl)pyruvate. Prephenate + NAD+ <=> 3-(4-Hydroxyphenyl)pyruvate + CO2 + NADH + H+ (R01728, EC 1.3.1.12). Catalysed by prephenate dehydrogenase: tyrA_2 (BWL13_00997).
(3) 3-(4-Hydroxyphenyl)pyruvate <=> L-Tyrosine. L-Tyrosine + 2-Oxoglutarate <=> 3-(4-Hydroxyphenyl)pyruvate + L-Glutamate (R00734, EC 2.6.1.1, 2.6.1.9). Catalysed by aspartate aminotransferase: BWL13_00656; histidinol-phosphate aminotransferase: hisC, pat.

## Reaction sequence 57 (genes listed for only part of it)
(1) L-Glutamate <=> 4-Aminobutanoate. Reaction R00261. No gene is listed for this step.
(2) 4-Aminobutanoate <=> Succinate semialdehyde. 4-Aminobutanoate + 2-Oxoglutarate <=> Succinate semialdehyde + L-Glutamate (R01648, EC 2.6.1.19). Catalysed by 4-aminobutyrate aminotransferase / (S)-3-amino-2-methylpropionate transaminase / 5-aminovalerate transaminase: gabT (BWL13_00678).
(3) Succinate semialdehyde <=> Succinate. Succinate semialdehyde + NAD+ + H2O <=> Succinate + NADH + H+ (R00713, EC 1.2.1.16). Catalysed by succinate-semialdehyde dehydrogenase / glutarate-semialdehyde dehydrogenase: sad_1 (BWL13_00683), sad_2 (BWL13_00684). Alternatively: Succinate semialdehyde + NADP+ + H2O <=> Succinate + NADPH + H+ (R00714, EC 1.2.1.16, 1.2.1.79). Catalysed by succinate-semialdehyde dehydrogenase / glutarate-semialdehyde dehydrogenase: sad_1, sad_2.

## Reaction sequence 58 (genes listed for only part of it)
(1) L-Methionine <=> S-Adenosyl-L-methionine. Reaction R00177 (metK), as in step 1 of reaction sequence 44.
(2) S-Adenosyl-L-methionine <=> S-Adenosyl-L-homocysteine. Reaction R04858. No gene is listed for this step.
(3) S-Adenosyl-L-homocysteine <=> L-Homocysteine. S-Adenosyl-L-homocysteine + H2O <=> Adenosine + L-Homocysteine (R00192, EC 3.13.2.1). Catalysed by adenosylhomocysteinase: ahcY (BWL13_02183).
(4) L-Serine + L-Homocysteine <=> L-Cystathionine. L-Serine + L-Homocysteine <=> L-Cystathionine + H2O (R01290, EC 4.2.1.22). Catalysed by cystathionine beta-synthase: cbs (BWL13_00473).

## Reaction sequence 59 (genes listed for only part of it)
(1) Tetrahydrofolate <=> 5,10-Methylenetetrahydrofolate. 5,10-Methylenetetrahydrofolate + Glycine + H2O <=> Tetrahydrofolate + L-Serine (R00945, EC 2.1.2.1). Catalysed by glycine hydroxymethyltransferase: glyA1 (BWL13_02313).
(2) 5,10-Methylenetetrahydrofolate <=> 5,10-Methenyltetrahydrofolate. 5,10-Methylenetetrahydrofolate + NADP+ <=> 5,10-Methenyltetrahydrofolate + NADPH (R01220, EC 1.5.1.5). Catalysed by methylenetetrahydrofolate dehydrogenase (NADP+) / methenyltetrahydrofolate cyclohydrolase: folD (BWL13_02312).
(3) 5,10-Methenyltetrahydrofolate <=> 10-Formyltetrahydrofolate. 5,10-Methenyltetrahydrofolate + H2O <=> 10-Formyltetrahydrofolate + H+ (R01655, EC 3.5.4.9). Catalysed by methylenetetrahydrofolate dehydrogenase (NADP+) / methenyltetrahydrofolate cyclohydrolase: folD.
(4) 10-Formyltetrahydrofolate <=> Tetrahydrofolate. Reaction R00943. No gene is listed for this step.

## Reaction sequence 60 (genes listed for only part of it)
(1) 3,4-Dihydroxyphenylacetate <=> 2-Hydroxy-5-carboxymethylmuconate semialdehyde. Reaction R03303. No gene is listed for this step.
(2) 2-Hydroxy-5-carboxymethylmuconate semialdehyde <=> 5-Carboxymethyl-2-hydroxymuconate. 2-Hydroxy-5-carboxymethylmuconate semialdehyde + NAD+ + H2O <=> 5-Carboxymethyl-2-hydroxymuconate + NADH + H+ (R04418, EC 1.1.1.312, 1.2.1.60). Catalysed by 5-carboxymethyl-2-hydroxymuconic-semialdehyde dehydrogenase: amnC (BWL13_02303); 2-hydroxy-4-carboxymuconate semialdehyde hemiacetal dehydrogenase: ligC_1 (BWL13_00077).
(3) 5-Carboxymethyl-2-hydroxymuconate <=> 5-Carboxy-2-oxohept-3-enedioate. Reaction R04379. No gene is listed for this step.
(4) 5-Carboxy-2-oxohept-3-enedioate <=> 2-Hydroxyhepta-2,4-dienedioate. 5-Carboxy-2-oxohept-3-enedioate <=> 2-Hydroxyhepta-2,4-dienedioate + CO2 (R04380, EC 4.1.1.68). Catalysed by 5-oxopent-3-ene-1,2,5-tricarboxylate decarboxylase / 2-hydroxyhepta-2,4-diene-1,7-dioate isomerase: hpcE_1 (BWL13_01224), hpcE_2 (BWL13_02301).
(5) 2-Hydroxyhepta-2,4-dienedioate <=> 2-Oxohept-3-enedioate. 2-Oxohept-3-enedioate <=> 2-Hydroxyhepta-2,4-dienedioate (R04134, EC 5.3.3.-). Catalysed by 5-oxopent-3-ene-1,2,5-tricarboxylate decarboxylase / 2-hydroxyhepta-2,4-diene-1,7-dioate isomerase: hpcE_1, hpcE_2.

## Reaction sequence 61 (genes listed for only part of it)
(1) Pyruvate <=> (R)-2-Methylmalate. Reaction R07399. No gene is listed for this step.
(2) (R)-2-Methylmalate <=> 2-Methylmaleate. (R)-2-Methylmalate <=> 2-Methylmaleate + H2O (R03896, EC 4.2.1.35). Catalysed by 3-isopropylmalate/(R)-2-methylmalate dehydratase large subunit: leuC; 3-isopropylmalate/(R)-2-methylmalate dehydratase small subunit: leuD.
(3) 2-Methylmaleate <=> D-erythro-3-Methylmalate. 2-Methylmaleate + H2O <=> D-erythro-3-Methylmalate (R03898, EC 4.2.1.35). Catalysed by 3-isopropylmalate/(R)-2-methylmalate dehydratase large subunit: leuC; 3-isopropylmalate/(R)-2-methylmalate dehydratase small subunit: leuD.
(4) D-erythro-3-Methylmalate <=> 2-Oxobutanoate. 2-Oxobutanoate + CO2 + NADH + H+ <=> D-erythro-3-Methylmalate + NAD+ (R00994, EC 1.1.1.85). Catalysed by 3-isopropylmalate dehydrogenase: leuB.

## Reaction sequence 62
(1) Starch <=> D-Glucose 1-phosphate. Starch + Orthophosphate <=> Amylose + D-Glucose 1-phosphate (R02111, EC 2.4.1.1). Catalysed by glycogen phosphorylase: malP (BWL13_01017); glycogen debranching enzyme: glgX_2 (BWL13_01505).
(2) D-Glucose 1-phosphate <=> D-Glucose 6-phosphate (R08639, EC 5.4.2.2). Catalysed by phosphoglucomutase: pgm.

## Reaction sequence 63 (genes listed for only part of it)
(1) GMP <=> Guanosine. GMP + H2O <=> Guanosine + Orthophosphate (R01227, EC 3.1.3.5). Catalysed by 5'-nucleotidase: BWL13_01211, yhcR_1, yhcR_2, yhcR_3; 5'-nucleotidase: nagD.
(2) Guanosine <=> Guanine. Guanosine + Orthophosphate <=> Guanine + alpha-D-Ribose 1-phosphate (R02147, EC 2.4.2.1). Catalysed by purine-nucleoside phosphorylase: punA.
(3) Guanine <=> Xanthine. Reaction R01676. No gene is listed for this step.
(4) Xanthine <=> Urate. Reaction R02103 or R02107. No gene is listed for this step.

## Further reactions
* Acetoacetyl-[acp] <=> (3R)-3-Hydroxybutanoyl-[acyl-carrier protein]. (3R)-3-Hydroxybutanoyl-[acyl-carrier protein] + NADP+ <=> Acetoacetyl-[acp] + NADPH + H+ (R04533, EC 1.1.1.100). Catalysed by 3-oxoacyl-[acyl-carrier protein] reductase: fabG1 (BWL13_01123), fabG_1 (BWL13_01879), fabG_3 (BWL13_02823), fabG_4 (BWL13_02864), fabG_5 (BWL13_02889).
* But-2-enoyl-[acyl-carrier protein] <=> Butyryl-[acp]. Butyryl-[acp] + NADP+ <=> But-2-enoyl-[acyl-carrier protein] + NADPH + H+ (R04430, EC 1.3.1.104). Catalysed by enoyl-[acyl-carrier protein] reductase III: fabL (BWL13_01459).
* Butyryl-[acp] + Malonyl-[acyl-carrier protein] <=> 3-Oxohexanoyl-[acp]. Butyryl-[acp] + Malonyl-[acyl-carrier protein] <=> 3-Oxohexanoyl-[acp] + CO2 + Acyl-carrier protein (R04952, EC 2.3.1.179). Catalysed by 3-oxoacyl-[acyl-carrier-protein] synthase II: fabF.
* 3-Oxohexanoyl-[acp] <=> (3R)-3-Hydroxyhexanoyl-[acyl-carrier protein]. (3R)-3-Hydroxyhexanoyl-[acyl-carrier protein] + NADP+ <=> 3-Oxohexanoyl-[acp] + NADPH + H+ (R04953, EC 1.1.1.100). Catalysed by 3-oxoacyl-[acyl-carrier protein] reductase: fabG1, fabG_1, fabG_3, fabG_4, fabG_5.
* trans-Hex-2-enoyl-[acp] <=> Hexanoyl-[acp]. Hexanoyl-[acp] + NADP+ <=> trans-Hex-2-enoyl-[acp] + NADPH + H+ (R04956, EC 1.3.1.104). Catalysed by enoyl-[acyl-carrier protein] reductase III: fabL.
* Hexanoyl-[acp] + Malonyl-[acyl-carrier protein] <=> 3-Oxooctanoyl-[acp]. Hexanoyl-[acp] + Malonyl-[acyl-carrier protein] <=> 3-Oxooctanoyl-[acp] + CO2 + Acyl-carrier protein (R04957, EC 2.3.1.179). Catalysed by 3-oxoacyl-[acyl-carrier-protein] synthase II: fabF.
* 3-Oxooctanoyl-[acp] <=> (3R)-3-Hydroxyoctanoyl-[acyl-carrier protein]. (3R)-3-Hydroxyoctanoyl-[acyl-carrier protein] + NADP+ <=> 3-Oxooctanoyl-[acp] + NADPH + H+ (R04536, EC 1.1.1.100). Catalysed by 3-oxoacyl-[acyl-carrier protein] reductase: fabG1, fabG_1, fabG_3, fabG_4, fabG_5.
* trans-Oct-2-enoyl-[acp] <=> Octanoyl-[acp]. Octanoyl-[acp] + NADP+ <=> trans-Oct-2-enoyl-[acp] + NADPH + H+ (R04959, EC 1.3.1.104). Catalysed by enoyl-[acyl-carrier protein] reductase III: fabL.
* Octanoyl-[acp] + Malonyl-[acyl-carrier protein] <=> 3-Oxodecanoyl-[acp]. Octanoyl-[acp] + Malonyl-[acyl-carrier protein] <=> 3-Oxodecanoyl-[acp] + CO2 + Acyl-carrier protein (R04960, EC 2.3.1.179). Catalysed by 3-oxoacyl-[acyl-carrier-protein] synthase II: fabF.
* 3-Oxodecanoyl-[acp] <=> (3R)-3-Hydroxydecanoyl-[acyl-carrier protein]. (3R)-3-Hydroxydecanoyl-[acyl-carrier protein] + NADP+ <=> 3-Oxodecanoyl-[acp] + NADPH (R04534, EC 1.1.1.100). Catalysed by 3-oxoacyl-[acyl-carrier protein] reductase: fabG1, fabG_1, fabG_3, fabG_4, fabG_5.
* trans-Dec-2-enoyl-[acp] <=> Decanoyl-[acp]. Decanoyl-[acp] + NADP+ <=> trans-Dec-2-enoyl-[acp] + NADPH + H+ (R04962, EC 1.3.1.104). Catalysed by enoyl-[acyl-carrier protein] reductase III: fabL.
* Decanoyl-[acp] + Malonyl-[acyl-carrier protein] <=> 3-Oxododecanoyl-[acp]. Decanoyl-[acp] + Malonyl-[acyl-carrier protein] <=> 3-Oxododecanoyl-[acp] + CO2 + Acyl-carrier protein (R04963, EC 2.3.1.179). Catalysed by 3-oxoacyl-[acyl-carrier-protein] synthase II: fabF.
* 3-Oxododecanoyl-[acp] <=> (3R)-3-Hydroxydodecanoyl-[acyl-carrier protein]. (3R)-3-Hydroxydodecanoyl-[acyl-carrier protein] + NADP+ <=> 3-Oxododecanoyl-[acp] + NADPH + H+ (R04964, EC 1.1.1.100). Catalysed by 3-oxoacyl-[acyl-carrier protein] reductase: fabG1, fabG_1, fabG_3, fabG_4, fabG_5.
* trans-Dodec-2-enoyl-[acp] <=> Dodecanoyl-[acyl-carrier protein]. Dodecanoyl-[acyl-carrier protein] + NADP+ <=> trans-Dodec-2-enoyl-[acp] + NADPH + H+ (R04725, EC 1.3.1.104). Catalysed by enoyl-[acyl-carrier protein] reductase III: fabL.
* Dodecanoyl-[acyl-carrier protein] + Malonyl-[acyl-carrier protein] <=> 3-Oxotetradecanoyl-[acp]. Dodecanoyl-[acyl-carrier protein] + Malonyl-[acyl-carrier protein] <=> 3-Oxotetradecanoyl-[acp] + CO2 + Acyl-carrier protein (R04726, EC 2.3.1.179). Catalysed by 3-oxoacyl-[acyl-carrier-protein] synthase II: fabF.

The pathway described above: Metabolic pathways - Microbacterium oleivorans
KEGG pathway moo01100
